One subsystem of Model Exported from COBRA Toolbox (emilpaulitz/PCM), a genome-scale metabolic model of an organism or community that the file does not name: 10 reactions and 3 genes.

1. violaxanthin-neoxanthin isomerase (epoxide-opening), EC 5.3.99.9
   Violaxanthin + 0.448082 prot_standard => neoxanthin  (chloroplast)

2. violaxanthin-neoxanthin isomerase (epoxide-opening) (reversible), EC 5.3.99.9
   neoxanthin + 0.448082 prot_standard => Violaxanthin  (chloroplast)

3. rxn04758, EC 1.14.15.24
   neoxanthin + 17.5666 prot_G01100 => 9'-cis-Neoxanthin  (chloroplast)
   Genes: ATAre_2_4G32520

4. R06949 (reversible), EC 1.14.15.24
   9'-cis-Neoxanthin + 17.5666 prot_G01100 => neoxanthin  (chloroplast)
   Genes: ATAre_2_4G32520

5. rxn04758, EC 1.14.15.24
   neoxanthin + 0.413343 prot_G01242 => 9'-cis-Neoxanthin  (chloroplast)
   Genes: ATAre_2_5G50920

6. R06949 (reversible), EC 1.14.15.24
   9'-cis-Neoxanthin + 0.413343 prot_G01242 => neoxanthin  (chloroplast)
   Genes: ATAre_2_5G50920

7. 9'-cis-Neoxanthin:9-cis-epoxycarotenoid dioxygenase, EC 1.13.11.51
   O2, oxygen + 9'-cis-Neoxanthin + 0.814514 prot_G00899 => Xanthoxin + C25-Allenic-apo-aldehyde  (chloroplast)
   Genes: ATAre_2_3G23440

8. 9'-cis-Neoxanthin:9-cis-epoxycarotenoid dioxygenase (reversible), EC 1.13.11.51
   Xanthoxin + C25-Allenic-apo-aldehyde + 0.541837 prot_G00899 => O2, oxygen + 9'-cis-Neoxanthin  (chloroplast)
   Genes: ATAre_2_3G23440

9. Xanthoxin transporter, precursor for ABA production
   Xanthoxin [chloroplast] => Xanthoxin [cytosol]
   Note: 10.1073/pnas.2502160122

Boundary reactions, chloroplast, leaves the system: C25-Allenic-apo-aldehyde.

Subsystem: ABA precursors